One subsystem of Path2Models BMID000000141704, a genome-scale metabolic model of Wolbachia sp. subsp. Brugia malayi (strain TRS): 6 reactions and 7 genes.
The model assigns no subsystems; reactions are grouped by the KEGG pathway of their KEGG reaction, so a group may be only a fragment of its pathway. Arrows are two-way because the pipeline did not curate directions.

- CO(2) + 2-oxoglutarate + NADPH <-> NADP(+) + isocitrate(3-) in the intracellular. Isocitrate:NADP+ oxidoreductase (decarboxylating) (EC 1.1.1.42), encoded by Wbm0367.
- hexyl group + R-S-Glutathione <-> glutathione + RX in the intracellular. RX:glutathione R-transferase (EC 2.5.1.18), encoded by Wbm0435.
- H(+) + glutathione + ADP + phosphate <-> glycine + ATP + L-gamma-glutamyl-L-cysteinate(1-) in the intracellular. gamma-L-glutamyl-L-cysteine:glycine ligase (ADP-forming) (EC 6.3.2.3), encoded by Wbm0556 or MetaCyc_GH18_638_MONOMER.
- H(+) + L-gamma-glutamyl-L-cysteinate(1-) + ADP + phosphate <-> ATP + L-cysteine zwitterion + L-glutamate in the intracellular. L-glutamate:L-cysteine gamma-ligase (ADP-forming) (EC 6.3.2.2), encoded by Wbm0721 or MetaCyc_GH18_842_MONOMER.
- H2O + L-cysteinylglycine <-> glycine + L-cysteine zwitterion in the intracellular. L-cysteinylglycine dipeptidase (EC 3.4.11.1, 3.4.11.2, 3.4.11.23, 3.4.13.-, 3.4.13.18, 3.4.13.3), encoded by Wbm0630.
- H2O + R-S-Cysteinylglycine <-> S-alkyl-L-cysteine + glycine in the intracellular. R04951 (EC 3.4.11.1, 3.4.11.2, 3.4.11.23, 3.4.13.-), encoded by Wbm0630.

Genes: Wbm0367, Wbm0556, MetaCyc_GH18_638_MONOMER, Wbm0721, MetaCyc_GH18_842_MONOMER, Wbm0435, Wbm0630

Subsystem: Glutathione metabolism